Lipopolysaccharide biosynthesis in an organism or community that the file does not name
Subsystem of bin19.mdl (vicru93/Community-scale-metabolic-modelling-in-AD), a genome-scale metabolic model of an organism or community that the file does not name. It holds 12 reactions and 26 genes.
The model file names no subsystems; reactions are grouped by the subsystem or pathway that their identifiers have in BiGG, VMH, KEGG or MetaCyc, so a group may be only a fragment of its pathway.

1. phosphoenolpyruvate:D-arabinose-5-phosphate C-(1-carboxyvinyl)transferase (phosphate-hydrolysing, 2-carboxy-2-oxoethyl-forming), EC 2.5.1.55, 4.1.2.16
   H2O + Phosphoenolpyruvate + D-Arabinose5-phosphate -> Phosphate + 3-Deoxy-D-manno-octulosonate8-phosphate  (cytosol)
   Genes: bin19.fa_assembly.RAST.CDS.1233 and bin19.fa_assembly.RAST.CDS.1233_mRNA

2. 3-Deoxy-D-manno-octulosonate-8-phosphate 8-phosphohydrolase, EC 3.1.3.45
   H2O + 3-Deoxy-D-manno-octulosonate8-phosphate -> Phosphate + KDO  (cytosol)
   Genes: bin19.fa_assembly.RAST.CDS.1249_mRNA and bin19.fa_assembly.RAST.CDS.1249 and bin19.fa_assembly.RAST.CDS.1267

3. CTP:3-deoxy-D-manno-octulosonate cytidylyltransferase, EC 2.7.7.38
   CTP + KDO -> PPi + H+ + CMP-KDO  (cytosol)
   Genes: bin19.fa_assembly.RAST.CDS.390_mRNA and bin19.fa_assembly.RAST.CDS.390

4. CMP-3-deoxy-D-manno-oct-2-ulosonate:(KDO)-lipid IVA 3-deoxy-D-manno-oct-2-ulosonate transferase, EC 2.4.99.13
   CMP-KDO + KDO-lipid IV(A) <-> CMP + H+ + kdo2-lipid iva  (cytosol)
   Genes: bin19.fa_assembly.RAST.CDS.36

5. Endotoxin Synthesis (lauroyl transferase), EC 2.3.1.241, 2.3.1.-
   kdo2-lipid iva + Dodecanoyl-ACP -> Lauroyl-KDO2-lipid IV(A) + ACP  (cytosol)
   Genes: bin19.fa_assembly.RAST.CDS.948 and bin19.fa_assembly.RAST.CDS.948_mRNA

6. CMP-3-deoxy-D-manno-oct-2-ulosonate:lipid IVA 3-deoxy-D-manno-oct-2-ulosonate transferase, EC 2.4.99.12
   CMP-KDO + Lipid IV(A) <-> CMP + H+ + KDO-lipid IV(A)  (cytosol)
   Genes: bin19.fa_assembly.RAST.CDS.36

7. (R)-3-Hydroxytetradecanoly-[acyl-carrier-protein]:UDP-N-acetyl-glucosamine 3-O-(3-hydroxytetradecanoyl)transferase, EC 2.3.1.129
   UDP-N-acetylglucosamine + H+ + HMA -> UDP-3-O-(beta-hydroxymyristoyl)-N-acetylglucosamine + ACP  (cytosol)
   Genes: bin19.fa_assembly.RAST.CDS.694 and bin19.fa_assembly.RAST.CDS.2226_mRNA and bin19.fa_assembly.RAST.CDS.1839_mRNA and bin19.fa_assembly.RAST.CDS.700_mRNA and bin19.fa_assembly.RAST.CDS.2226 and bin19.fa_assembly.RAST.CDS.1839 and bin19.fa_assembly.RAST.CDS.694_mRNA and bin19.fa_assembly.RAST.CDS.700

8. UDP-3-O-[(3R)-3-hydroxymyristoyl]-N-acetylglucosamine amidohydrolase, EC 3.5.1.108
   H2O + UDP-3-O-(beta-hydroxymyristoyl)-N-acetylglucosamine <-> Acetate + UDP-3-O-(beta-hydroxymyristoyl)-D-glucosamine  (cytosol)
   Genes: bin19.fa_assembly.RAST.CDS.1840

9. (3R)-3-hydroxymyristoyl-[acyl-carrier protein]:UDP-3-O-[(3R)-3-hydroxymyristoyl]-alpha-D-glucosamine N-acetyltransferase, EC 2.3.1.191
   UDP-3-O-(beta-hydroxymyristoyl)-D-glucosamine + HMA -> UDP-2,3-bis(3-hydroxytetradecanoyl)glucosamine + ACP  (cytosol)
   Genes: bin19.fa_assembly.RAST.CDS.1841

10. UDP-2,3-bis(3-hydroxytetradecanoyl)glucosamine:2,3-bis-(3-hydroxytetradecanoyl)-alpha-D-glucosaminyl-1-phosphate 2,3-bis(3-hydroxytetradecanoyl)-glucosaminyltransferase, EC 2.4.1.182
   UDP-2,3-bis(3-hydroxytetradecanoyl)glucosamine + Lipid X <-> UDP + Lipid A disaccharide  (cytosol)
   Genes: bin19.fa_assembly.RAST.CDS.1271 and bin19.fa_assembly.RAST.CDS.1271_mRNA

11. ATP:2,3,2',3'-tetrakis(3-hydroxytetradecanoyl)-D-glucosaminyl-beta-D-1,6-glucosaminyl-alpha-phosphate 4-O'-phosphotransferase, EC 2.7.1.130
   ATP + Lipid A disaccharide -> ADP + H+ + Lipid IV(A)  (cytosol)
   Genes: bin19.fa_assembly.RAST.CDS.2082_mRNA and bin19.fa_assembly.RAST.CDS.2082

12. UDP-2,3-bis[(3R)-3-hydroxymyristoyl]-alpha-D-glucosamine 2,3-bis[(3R)-3-hydroxymyristoyl]-beta-D-glucosaminyl 1-phosphate phosphohydrolase, EC 3.6.1.54
   H2O + UDP-2,3-bis(3-hydroxytetradecanoyl)glucosamine -> 2 H+ + UMP + Lipid X  (cytosol)
   Genes: bin19.fa_assembly.RAST.CDS.880 and bin19.fa_assembly.RAST.CDS.880_mRNA

Genes: bin19.fa_assembly.RAST.CDS.2082_mRNA, bin19.fa_assembly.RAST.CDS.2082, bin19.fa_assembly.RAST.CDS.1233, bin19.fa_assembly.RAST.CDS.1233_mRNA, bin19.fa_assembly.RAST.CDS.1249_mRNA, bin19.fa_assembly.RAST.CDS.1249, bin19.fa_assembly.RAST.CDS.1267, bin19.fa_assembly.RAST.CDS.1271, bin19.fa_assembly.RAST.CDS.1271_mRNA, bin19.fa_assembly.RAST.CDS.1841, bin19.fa_assembly.RAST.CDS.1840, bin19.fa_assembly.RAST.CDS.390_mRNA, bin19.fa_assembly.RAST.CDS.390, bin19.fa_assembly.RAST.CDS.948, bin19.fa_assembly.RAST.CDS.948_mRNA, bin19.fa_assembly.RAST.CDS.36, bin19.fa_assembly.RAST.CDS.694, bin19.fa_assembly.RAST.CDS.2226_mRNA, bin19.fa_assembly.RAST.CDS.1839_mRNA, bin19.fa_assembly.RAST.CDS.700_mRNA, bin19.fa_assembly.RAST.CDS.2226, bin19.fa_assembly.RAST.CDS.1839, bin19.fa_assembly.RAST.CDS.694_mRNA, bin19.fa_assembly.RAST.CDS.700, bin19.fa_assembly.RAST.CDS.880, bin19.fa_assembly.RAST.CDS.880_mRNA